Flavonoid, isoflavonoid, and polyphenol metabolism in Streptococcus mutans NLML8
Subsystem of AGORA2 Streptococcus mutans NLML8, a genome-scale metabolic model of Streptococcus mutans NLML8, version 2.01. It holds 16 reactions and 13 genes.

1. S-Adenosyl-L-methionine:zymosterol C-methyltransferase
   S-Adenosyl-L-methionine + zymosterol <=> S-Adenosyl-L-homocysteine + Fecosterol + H+  (cytosol)
   Genes: SMU88_RS03520 or WP_002281115.1

2. S-Adenosyl-L-methionine:bergaptol O-methyltransferase
   S-Adenosyl-L-methionine + Bergaptol <=> S-Adenosyl-L-homocysteine + Bergapten + H+  (cytosol)
   Genes: WP_002300786.1

3. S-Adenosyl-L-methionine: Cycloartenol Methyltransferase
   S-Adenosyl-L-methionine + Cycloartenol <=> 24-Methylenecycloartanol + S-Adenosyl-L-homocysteine + H+  (cytosol)
   Genes: WP_002281115.1 or SMU88_RS03520

4. hydroxycinnamoyl-CoA:anthocyanidin 3,5-diglucoside 5-O-glucoside-6-O-hydroxycinnamoyltransferase
   Caffeoyl-CoA + Pelargonidin 3,5-di-beta-D-glucoside <=> CoA + H+ + Pelargonidin 3-glucoside 5-caffeoylglucoside  (cytosol)
   Genes: SMU88_RS08285

5. hydroxycinnamoyl-CoA:anthocyanidin 3,5-diglucoside 5-O-glucoside-6-O-hydroxycinnamoyltransferase
   Caffeoyl-CoA + Delphinidin 3,5-diglucoside <=> CoA + Delphinidin 3-glucoside 5-caffoyl-glucoside + H+  (cytosol)
   Genes: SMU88_RS08285

6. hydroxycinnamoyl-CoA:anthocyanidin 3,5-diglucoside 5-O-glucoside-6-O-hydroxycinnamoyltransferase
   4-coumaroyl-CoA(4-) + Pelargonidin 3,5-di-beta-D-glucoside <=> Pelargonidin 3-O-beta-D-glucoside 5-O-(6-coumaroyl-beta-D-glucoside) + CoA  (cytosol)
   Genes: SMU88_RS08285

7. hydroxycinnamoyl-CoA:anthocyanidin 3,5-diglucoside 5-O-glucoside-6-O-hydroxycinnamoyltransferase
   4-coumaroyl-CoA(4-) + Delphinidin 3,5-diglucoside <=> Delphinidin 3-O-beta-D-glucoside 5-O-(6-coumaroyl-beta-D-glucoside) + CoA  (cytosol)
   Genes: SMU88_RS08285

8. hydroxycinnamoyl-CoA:anthocyanidin 3,5-diglucoside 5-O-glucoside-6-O-hydroxycinnamoyltransferase
   Caffeoyl-CoA + Cyanin <=> Cyanidin 3-glucoside 5-caffeoylglucoside + CoA + H+  (cytosol)
   Genes: SMU88_RS08285

9. hydroxycinnamoyl-CoA:anthocyanidin 3,5-diglucoside 5-O-glucoside-6-O-hydroxycinnamoyltransferase
   4-coumaroyl-CoA(4-) + Cyanin <=> Cyanidin 3-O-beta-D-glucoside 5-O-(6-coumaroyl-beta-D-glucoside) + CoA  (cytosol)
   Genes: SMU88_RS08285

10. (R)-mandelate:NAD+ 2-oxidoreductase
   NAD+ + (R)-Mandelate <=> Benzoylformate + H+ + NADH  (cytosol)
   Genes: SMU88_RS08875 or WP_002300229.1

11. (R)-(+)-Citronellal:NAD+ Oxidoreductase
   H2O + NAD+ + (R)-(+)-Citronellal <=> Citronellate + 2 H+ + NADH  (cytosol)
   Genes: SMU88_RS08875 or WP_002300229.1

12. (S)-(-)-Citronellal:NAD+ Oxidoreductase
   H2O + NAD+ + (S)-3,7-Dimethyloct-6-enal <=> Citronellate + 2 H+ + NADH  (cytosol)
   Genes: SMU88_RS08875 or WP_002300229.1

13. thiomorpholine-3-carboxylate:NADP+ 5,6-oxidoreductase
   NADP+ + Thiomorpholine 3-carboxylate <=> 3,4-Dehydrothiomorpholine-3-carboxylate + H+ + NADPH  (cytosol)
   Genes: I6L88_RS03970 [WP_002264275.1] or I6L88_RS03975 [WP_002262251.1] or I6L88_RS09460 [WP_002263481.1]

14. thiomorpholine-3-carboxylate:NAD+ 5,6-oxidoreductase
   NAD+ + Thiomorpholine 3-carboxylate <=> 3,4-Dehydrothiomorpholine-3-carboxylate + H+ + NADH  (cytosol)
   Genes: I6L88_RS03970 [WP_002264275.1] or I6L88_RS09460 [WP_002263481.1] or I6L88_RS03975 [WP_002262251.1]

15. violaxanthin-neoxanthin isomerase (epoxide-opening)
   Violaxanthin <=> Neoxanthin  (cytosol)
   Genes: WP_002300692.1 or WP_002267816.1 or SMU88_RS01755 or WP_002300257.1

16. violaxanthin-neoxanthin isomerase (epoxide-opening)
   9-cis-Neoxanthin <=> 9-cis-Violaxanthin  (cytosol)
   Genes: WP_002300692.1 or WP_002267816.1 or WP_002300257.1 or SMU88_RS01755